Cardiolipin Biosynthesis CL(16:0/18:1(9Z)/18:2(9Z,11Z)/16:0) (SMP0637095)

Organism: Rattus norvegicus
Category: Metabolite Pathway / Metabolic
Propagated by homology from SMP0206221

Description
Cardiolipin (CL) is an important component of the inner mitochondrial membrane where it constitutes about 20% of the total lipid composition. It is essential for the optimal function of numerous enzymes that are involved in mitochondrial energy metabolism (Wikipedia). Cardiolipin biosynthesis occurs mainly in the mitochondria, but there also exists an alternative synthesis route for CDP-diacylglycerol that takes place in the endoplasmic reticulum. This second route may supplement this pathway. All membrane-localized enzymes are coloured dark green in the image. First, dihydroxyacetone phosphate (or glycerone phosphate) from glycolysis is used by the cytosolic enzyme glycerol-3-phosphate dehydrogenase [NAD(+)] to synthesize sn-glycerol 3-phosphate. Second, the mitochondrial outer membrane enzyme glycerol-3-phosphate acyltransferase esterifies an acyl-group to the sn-1 position of sn-glycerol 3-phosphate to form 1-acyl-sn-glycerol 3-phosphate (lysophosphatidic acid or LPA). Third, the enzyme 1-acyl-sn-glycerol-3-phosphate acyltransferase converts LPA into phosphatidic acid (PA or 1,2-diacyl-sn-glycerol 3-phosphate) by esterifying an acyl-group to the sn-2 position of the glycerol backbone. PA is then transferred to the inner mitochondrial membrane to continue cardiolipin synthesis. Fourth, magnesium-dependent phosphatidate cytidylyltransferase catalyzes the conversion of PA into CDP-diacylglycerol. Fifth, CDP-diacylglycerol--glycerol-3-phosphate 3-phosphatidyltransferase synthesizes phosphatidylglycerophosphate (PGP). Sixth, phosphatidylglycerophosphatase and protein-tyrosine phosphatase dephosphorylates PGP to form phosphatidylglycerol (PG). Last, cardiolipin synthase catalyzes the synthesis of cardiolipin by transferring a phosphatidyl group from a second CDP-diacylglycerol to PG. It requires a divalent metal cation cofactor.

References
PMID 15057822, PMID 22673903, PMID 15489334, PMID 15632090